Methylglyoxal Metabolism in an organism or community that the file does not name
Subsystem of 147 (SBRG/bigg_models), a genome-scale metabolic model of an organism or community that the file does not name. It holds 9 reactions and 8 genes.

- H2O + O2 + Aminoacetone -> Hydrogen peroxide + Methylglyoxal + Ammonium in the cytosol. Aminoacetone:oxygen oxidoreductase(deaminating)(flavin-containing) (EC 1.4.3.21, 1.4.3.4, 1.4.3.6), no gene assigned.
- H+ + Methylglyoxal + NADPH -> Acetol + NADP+ in the cytosol. Aldose reductase (methylglyoxal) (EC 1.1.1, 1.1.1.-), encoded by ECSF_2841 or ECSF_0217 or ECSF_1642 or ECSF_2831.
- H2O + Methylglyoxal -> D-Lactate + H+ in the cytosol. Glyoxalase III (EC 4.2.1.130), no gene assigned.
- NADH + Methylglyoxal + H+ -> NAD+ + D-Lactaldehyde in the cytosol. D-Lactaldehyde:NAD+ 1-oxidoreductase (EC 1.1.1.78, 1.1.1.79), encoded by ECSF_3807.
- NADH + D-Lactaldehyde + H+ <-> (R)-Propane-1,2-diol + NAD+ in the cytosol. Lacaldehyde reductase (R-propane-1,2-diol forming) (EC 1.1.1.77), no gene assigned.
- Methylglyoxal + H+ + NADPH -> NADP+ + L-Lactaldehyde in the cytosol. L-Lactaldehyde:NADP+ 1-oxidoreductase (EC 1.1.1.283, 1.2.1.49), no gene assigned.
- Methylglyoxal + Reduced glutathione -> (R)-S-Lactoylglutathione in the cytosol. Lactoylglutathione lyase (EC 4.4.1.5), encoded by ECSF_1514.
- H2O + (R)-S-Lactoylglutathione -> Reduced glutathione + D-Lactate + H+ in the cytosol. Hydroxyacylglutathione hydrolase (EC 3.1.2.6), encoded by ECSF_0222.
- Dihydroxyacetone phosphate -> Methylglyoxal + Phosphate in the cytosol. Methylglyoxal synthase (EC 4.2.3.3), encoded by ECSF_0877.